Path2Models BMID000000140247: Benzoate degradation
Organism: Pseudomonas aeruginosa (strain UCBPP-PA14)
22 reactions and 67 genes.
The model assigns no subsystems; reactions are grouped by the KEGG pathway of their KEGG reaction, so a group may be only a fragment of its pathway. Arrows are two-way because the pipeline did not curate directions.

- CoA + acetoacetyl-CoA(4-) <=> 2 acetyl-CoA(4-) in the intracellular. Acetyl-CoA:acetyl-CoA C-acetyltransferase (EC 2.3.1.16, 2.3.1.9), encoded by PA14_13090 or PA14_17880 or PA14_31530 or PA14_38630 or PA14_42090 or PA14_63250. KEGG R00238.
- CoA + 3-oxoadipyl-CoA(5-) <=> acetyl-CoA(4-) + succinyl-CoA(5-) in the intracellular. Succinyl-CoA:acetyl-CoA C-acyltransferase (EC 2.3.1.-, 2.3.1.16, 2.3.1.174), encoded by PA14_02790 or PA14_19430 or PA14_25090 or PA14_26010. KEGG R00829.
- H(+) + NADH(2-) + acetyl-CoA(4-) <=> CoA + acetaldehyde + NAD(+) in the intracellular. acetaldehyde:NAD+ oxidoreductase (CoA-acetylating) (EC 1.2.1.10), encoded by MetaCyc_GI5K_133_MONOMER or MetaCyc_GI5K_215_MONOMER or MetaCyc_GI5K_384_MONOMER or MetaCyc_GI5K_782_MONOMER or MetaCyc_GI5K_904_MONOMER or MetaCyc_GI5K_954_MONOMER or MetaCyc_GI5K_2750_MONOMER or MetaCyc_GI5K_2919_MONOMER or MetaCyc_GI5K_3007_MONOMER or MetaCyc_GI5K_3540_MONOMER or MetaCyc_GI5K_4133_MONOMER or MetaCyc_GI5K_4434_MONOMER or MetaCyc_GI5K_5286_MONOMER or MetaCyc_GI5K_5711_MONOMER. KEGG R00228.
- NADH(2-) + CO(2) + catechol <=> (1R,6S)-1,6-dihydroxycyclohexa-2,4-diene-1-carboxylate + NAD(+) in the intracellular. (1R,6S)-1,6-dihydroxycyclohexa-2,4-diene-1-carboxylate:NAD+ oxidoreductase (decarboxylating) (EC 1.3.1.25), encoded by PA14_32130 or MetaCyc_GI5K_2608_MONOMER. KEGG R00813.
- H(+) + NADH(2-) + benzoate + dioxygen <=> (1R,6S)-1,6-dihydroxycyclohexa-2,4-diene-1-carboxylate + NAD(+) in the intracellular. R05621 (EC 1.14.12.10), encoded by PA14_32080 or PA14_32100 or PA14_32110. KEGG R05621.
- H(+) + benzoate + dioxygen + NADPH <=> (1R,6S)-1,6-dihydroxycyclohexa-2,4-diene-1-carboxylate + NADP(+) in the intracellular. R05622 (EC 1.14.12.10), encoded by PA14_32080 or PA14_32100 or PA14_32110. KEGG R05622.
- H2O + 3,4-dihydroxybenzoate + NADP(+) <=> H(+) + 4-hydroxybenzoate + dioxygen + NADPH in the intracellular. 4-hydroxybenzoate,NADPH:oxygen oxidoreductase (3-hydroxylating) (EC 1.14.13.2, 1.14.13.33), encoded by PA14_03050 or MetaCyc_GI5K_243_MONOMER. KEGG R01298.
- H2O + 4-hydroxybenzoyl-CoA(4-) <=> H(+) + CoA + 4-hydroxybenzoate in the intracellular. 4-Hydroxybenzoyl-CoA hydrolase (EC 3.1.2.23), encoded by PA14_51770. KEGG R01301.
- diphosphate(3-) + AMP + 4-hydroxybenzoyl-CoA(4-) <=> CoA + 4-hydroxybenzoate + ATP in the intracellular. 4-Hydroxybenzoate:CoA ligase (AMP-forming) (EC 6.2.1.27), encoded by PA14_51770. KEGG R01300.
- H2O + 3,4-dihydroxybenzoate + NAD(+) <=> H(+) + NADH(2-) + 4-hydroxybenzoate + dioxygen in the intracellular. 4-hydroxybenzoate,NADH:oxygen oxidoreductase (3-hydroxylating) (EC 1.14.13.33), encoded by PA14_03050. KEGG R01296.
- 2-Hydroxymuconate semialdehyde + H2O + NAD(+) <=> H(+) + NADH(2-) + (3E)-2-oxohex-3-enedioate in the intracellular. 2-Hydroxymuconate semialdehyde:NAD+ 6-oxidoreductase (EC 1.2.1.-, 1.2.1.32, 1.2.1.85), encoded by MetaCyc_GI5K_856_MONOMER. KEGG R02762.
- H(+) + (3E)-2-oxohex-3-enedioate <=> CO(2) + 2-Hydroxy-2,4-pentadienoate in the intracellular. 4-Oxalocrotonate carboxy-lyase (EC 4.1.1.77), encoded by MetaCyc_GI5K_852_MONOMER. KEGG R02602.
- H(+) + 2-(carboxylatomethyl)-5-oxo-2,5-dihydro-2-furoate(2-) <=> CO(2) + 5-oxo-4,5-dihydro-2-furylacetate in the intracellular. 4-Carboxymuconolactone carboxy-lyase (EC 4.1.1.44), encoded by PA14_02850 or PA14_58220 or MetaCyc_GI5K_228_MONOMER. KEGG R03470.
- H2O + 5-oxo-4,5-dihydro-2-furylacetate <=> H(+) + 3-oxoadipate in the intracellular. 4-carboxymethylbut-3-en-4-olide enol-lactonohydrolase (EC 3.1.1.24), encoded by PA14_02840 or PA14_06270 or MetaCyc_GI5K_227_MONOMER. KEGG R02991.
- 5-oxo-2,5-dihydro-2-furylacetate <=> 5-oxo-4,5-dihydro-2-furylacetate in the intracellular. 5-oxo-2,5-dihydrofuran-2-acetate delta3-delat2-isomerase (EC 5.3.3.4), encoded by PA14_32230 or MetaCyc_GI5K_2615_MONOMER. KEGG R04260, R06990.
- H(+) + trans-glutaconyl-CoA <=> CO(2) + crotonoyl-CoA(4-) in the intracellular. Glutaconyl-1-CoA carboxy-lyase (EC 1.3.8.6, 4.1.1.70), encoded by MetaCyc_GI5K_466_MONOMER. KEGG R03028.
- H2O + crotonoyl-CoA(4-) <=> (S)-3-hydroxybutanoyl-CoA(4-) in the intracellular. (S)-3-Hydroxybutanoyl-CoA hydro-lyase (EC 4.2.1.-, 4.2.1.116, 4.2.1.17, 4.2.1.55), encoded by PA14_19740 or PA14_25080 or PA14_40980 or PA14_41950 or PA14_42080 or MetaCyc_GI5K_2158_MONOMER or MetaCyc_GI5K_2293_MONOMER or MetaCyc_GI5K_4139_MONOMER or MetaCyc_GI5K_4437_MONOMER or MetaCyc_GI5K_4577_MONOMER or MetaCyc_GI5K_5369_MONOMER. KEGG R03026.
- H(+) + acetoacetyl-CoA(4-) + NADPH <=> (S)-3-hydroxybutanoyl-CoA(4-) + NADP(+) in the intracellular. (S)-3-Hydroxybutanoyl-CoA:NADP+ oxidoreductase (EC 1.1.1.157, 1.1.1.35), encoded by PA14_17860 or PA14_43460 or PA14_71140 or PA14_25080 or PA14_42080. KEGG R01976.
- 2 H(+) + 3-carboxy-cis,cis-muconate(3-) <=> 3,4-dihydroxybenzoate + dioxygen in the intracellular. Protocatechuate:oxygen 3,4-oxidoreductase (decyclizing) (EC 1.13.11.3), encoded by PA14_01900 or PA14_01910 or MetaCyc_GI5K_156_MONOMER or MetaCyc_GI5K_157_MONOMER. KEGG R01631.
- 2 H(+) + cis,cis-muconate <=> catechol + dioxygen in the intracellular. Catechol:oxygen 1,2-oxidoreductase(decyclizing) (EC 1.13.11.1), encoded by PA14_32240 or MetaCyc_GI5K_2616_MONOMER. KEGG R00817.
- H(+) + 3-carboxy-cis,cis-muconate(3-) <=> 2-(carboxylatomethyl)-5-oxo-2,5-dihydro-2-furoate(2-) in the intracellular. 2-Carboxy-2,5-dihydro-5-oxofuran-2-acetate lyase (decyclizing) (EC 5.5.1.2), encoded by PA14_02830 or MetaCyc_GI5K_226_MONOMER. KEGG R03307.
- H(+) + cis,cis-muconate <=> 5-oxo-2,5-dihydro-2-furylacetate in the intracellular. 2,5-Dihydro-5-oxofuran-2-acetate lyase (decyclizing) (EC 5.5.1.1), encoded by PA14_32220 or MetaCyc_GI5K_2614_MONOMER. KEGG R03959, R06989.